Pathway: Metabolic pathways - Amycolatopsis japonica (part 9 of 10)
KEGG pathway aja01100
Organism: Amycolatopsis japonica (Prokaryotes > Bacteria > Actinomycetota > Amycolatopsis)
Genes are placed on KEGG's reference pathway by orthology. The organism may not use every step.

## Further reactions
L-Arginine <=> D-Arginine (R00567, EC 5.1.1.10). Catalysed by amino-acid racemase: AJAP_06510.
D-Arginine <=> 5-Guanidino-2-oxopentanoate. D-Arginine + H2O + Oxygen <=> 5-Guanidino-2-oxopentanoate + Ammonia + Hydrogen peroxide (R02923, EC 1.4.3.3). Catalysed by D-amino-acid oxidase: AJAP_25505.
L-Arginine <=> N(omega)-Hydroxyarginine. 2 L-Arginine + 2 Reduced flavodoxin + 2 Oxygen <=> 2 N(omega)-Hydroxyarginine + 2 Oxidized flavodoxin + 2 H2O (R11712, EC 1.14.14.47). Catalysed by nitric-oxide synthase, bacterial: AJAP_24070.
L-Citrulline <=> L-Arginine. 2 L-Arginine + 3 Reduced flavodoxin + 4 Oxygen <=> 2 L-Citrulline + 2 Nitric oxide + 3 Oxidized flavodoxin + 4 H2O (R11711, EC 1.14.14.47). Catalysed by nitric-oxide synthase, bacterial: AJAP_24070.
Indole <=> L-Tryptophan. L-Serine + Indole <=> L-Tryptophan + H2O (R00674, EC 4.2.1.20). Catalysed by tryptophan synthase alpha chain: trpA; tryptophan synthase beta chain: trpB; tryptophan synthase beta chain: trpB2.
3-Dehydroshikimate <=> Shikimate. Shikimate + NAD+ <=> 3-Dehydroshikimate + NADH + H+ (R06847, EC 1.1.1.24). Catalysed by quinate/shikimate dehydrogenase (NAD+): aroE (AJAP_21575).
Pyridoxal phosphate <=> Pyridoxamine phosphate. Pyridoxamine phosphate + H2O + Oxygen <=> Pyridoxal phosphate + Ammonia + Hydrogen peroxide (R00277, EC 1.4.3.5). Catalysed by pyridoxamine 5'-phosphate oxidase: AJAP_00110, pdxH.
D-Gluconic acid <=> D-Glucono-1,5-lactone. D-Glucono-1,5-lactone + H2O <=> D-Gluconic acid (R01519, EC 3.1.1.17). Catalysed by gluconolactonase: AJAP_11105.
D-Gluconic acid <=> 6-Phospho-D-gluconate. ATP + D-Gluconic acid <=> ADP + 6-Phospho-D-gluconate (R01737, EC 2.7.1.12). Catalysed by gluconokinase: AJAP_33810.
O-Phospho-L-serine <=> S-Sulfo-L-cysteine. O-Phospho-L-serine + Thiosulfate <=> S-Sulfo-L-cysteine + Orthophosphate (R12092, EC 2.8.5.1). Catalysed by S-sulfo-L-cysteine synthase (3-phospho-L-serine-dependent): AJAP_20955, AJAP_38285.
Androstenedione <=> Androsta-1,4-diene-3,17-dione. Androstenedione + Acceptor <=> Androsta-1,4-diene-3,17-dione + Reduced acceptor (R09884, EC 1.3.99.4). Catalysed by 3-oxosteroid 1-dehydrogenase: AJAP_23800, ksdD (AJAP_26415).
Androsta-1,4-diene-3,17-dione <=> 9alpha-Hydroxyandrosta-1,4-diene-3,17-dione. Androsta-1,4-diene-3,17-dione + 2 Reduced ferredoxin + 2 H+ + Oxygen <=> 9alpha-Hydroxyandrosta-1,4-diene-3,17-dione + 2 Oxidized ferredoxin + H2O (R09860, EC 1.14.15.30). Catalysed by 3-ketosteroid 9alpha-monooxygenase subunit A: kshA (AJAP_26420); 3-ketosteroid 9alpha-monooxygenase subunit B: kshB (AJAP_26430).
3-Hydroxy-9,10-secoandrosta-1,3,5(10)-triene-9,17-dione <=> 3,4-Dihydroxy-9,10-secoandrosta-1,3,5(10)-triene-9,17-dione. 3-Hydroxy-9,10-secoandrosta-1,3,5(10)-triene-9,17-dione + Reduced FMN + Oxygen <=> 3,4-Dihydroxy-9,10-secoandrosta-1,3,5(10)-triene-9,17-dione + FMN + H2O (R09819, EC 1.14.14.12). Catalysed by 3-hydroxy-9,10-secoandrosta-1,3,5(10)-triene-9,17-dione monooxygenase: hsaA (AJAP_26405); 3-hydroxy-9,10-secoandrosta-1,3,5(10)-triene-9,17-dione monooxygenase reductase component: hsaB (AJAP_26390).
3,4-Dihydroxy-9,10-secoandrosta-1,3,5(10)-triene-9,17-dione <=> 3-Hydroxy-5,9,17-trioxo-4,5:9,10-disecoandrosta-1(10),2-dien-4-oate. 3,4-Dihydroxy-9,10-secoandrosta-1,3,5(10)-triene-9,17-dione + Oxygen <=> 3-Hydroxy-5,9,17-trioxo-4,5:9,10-disecoandrosta-1(10),2-dien-4-oate (R04597, EC 1.13.11.25). Catalysed by 3,4-dihydroxy-9,10-secoandrosta-1,3,5(10)-triene-9,17-dione 4,5-dioxygenase: hsaC (AJAP_26395).
3-Hydroxy-5,9,17-trioxo-4,5:9,10-disecoandrosta-1(10),2-dien-4-oate <=> 3-[(3aS,4S,7aS)-7a-Methyl-1,5-dioxo-octahydro-1H-inden-4-yl]propanoate. 3-Hydroxy-5,9,17-trioxo-4,5:9,10-disecoandrosta-1(10),2-dien-4-oate + H2O <=> 3-[(3aS,4S,7aS)-7a-Methyl-1,5-dioxo-octahydro-1H-inden-4-yl]propanoate + (2Z,4Z)-2-Hydroxyhexa-2,4-dienoate (R09883, EC 3.7.1.17). Catalysed by 4,5:9,10-diseco-3-hydroxy-5,9,17-trioxoandrosta-1(10),2-diene-4-oate hydrolase: hsaD (AJAP_26400).
3-[(3aS,4S,7aS)-7a-Methyl-1,5-dioxo-octahydro-1H-inden-4-yl]propanoate <=> 3-[(3aS,4S,7aS)-7a-Methyl-1,5-dioxo-octahydro-1H-inden-4-yl]propanoyl-CoA. ATP + 3-[(3aS,4S,7aS)-7a-Methyl-1,5-dioxo-octahydro-1H-inden-4-yl]propanoate + CoA <=> AMP + Diphosphate + 3-[(3aS,4S,7aS)-7a-Methyl-1,5-dioxo-octahydro-1H-inden-4-yl]propanoyl-CoA (R10769, EC 6.2.1.41). Catalysed by HIP---CoA ligase: AJAP_26330.
Thymine <=> Thymidine. Thymidine + Orthophosphate <=> Thymine + 2-Deoxy-D-ribose 1-phosphate (R01570, EC 2.4.2.4). Catalysed by thymidine phosphorylase: deoA (AJAP_35245).
Thymidine <=> dTMP. ATP + Thymidine <=> ADP + dTMP (R01567, EC 2.7.1.21). Catalysed by thymidine kinase: AJAP_19140.
dTTP <=> dTMP. dTTP + H2O <=> dTMP + Diphosphate (R11323, EC 3.6.1.-). Catalysed by nucleoside triphosphate pyrophosphatase: AJAP_34905.
Thymidine <=> dTMP. dTMP + H2O <=> Thymidine + Orthophosphate (R01569, EC 3.1.3.5). Catalysed by 5'-nucleotidase: AJAP_41355; 5'-nucleotidase: nagD; 5'/3'-nucleotidase: surE.
7,8-Diaminononanoate <=> 8-Amino-7-(carboxyamino)nonanoate. 7,8-Diaminononanoate + CO2 <=> 8-Amino-7-(carboxyamino)nonanoate (R12933, EC 6.3.3.3). Catalysed by dethiobiotin synthetase: bioD.
3-Hydroxypimeloyl-CoA <=> 3-Oxopimeloyl-CoA. 3-Hydroxypimeloyl-CoA + NAD+ <=> 3-Oxopimeloyl-CoA + NADH + H+ (R05305, EC 1.1.1.35). Catalysed by 3-hydroxyacyl-CoA dehydrogenase / enoyl-CoA hydratase / 3-hydroxybutyryl-CoA epimerase: AJAP_05490.
3-Oxopimeloyl-CoA <=> Glutaryl-CoA. 3-Oxopimeloyl-CoA + CoA <=> Glutaryl-CoA + Acetyl-CoA (R05586, EC 2.3.1.16). Catalysed by acetyl-CoA acyltransferase: atoB, AJAP_26310, phbA, AJAP_25740, AJAP_33145.
Biotin <=> Biotinyl-5'-AMP. ATP + Biotin <=> Diphosphate + Biotinyl-5'-AMP (R01074, EC 6.3.4.15). Catalysed by BirA family transcriptional regulator, biotin operon repressor / biotin---[acetyl-CoA-carboxylase] ligase: AJAP_34770.
Biotinyl-5'-AMP <=> Holo-[carboxylase]. Biotinyl-5'-AMP + Apo-[carboxylase] <=> AMP + Holo-[carboxylase] (R05145, EC 6.3.4.15). Catalysed by BirA family transcriptional regulator, biotin operon repressor / biotin---[acetyl-CoA-carboxylase] ligase: AJAP_34770.
(S)-Allantoin <=> (R)(-)-Allantoin (R03925, EC 5.1.99.3). Catalysed by allantoin racemase: AJAP_14310.
Urea <=> Urea-1-carboxylate. ATP + Urea + HCO3- <=> ADP + Orthophosphate + Urea-1-carboxylate (R00774, EC 6.3.4.6). Catalysed by urea/guanidine carboxylase: AJAP_25720.
Urea-1-carboxylate <=> CO2. Urea-1-carboxylate + H2O <=> 2 CO2 + 2 Ammonia (R00005, EC 3.5.1.54). Catalysed by allophanate hydrolase: AJAP_25725, AJAP_27500.
Urea <=> HCO3-. Urea + 2 H2O <=> HCO3- + 2 Ammonia (R13420, EC 3.5.1.5). Catalysed by urease subunit alpha: ureC (AJAP_02830); urease subunit beta: AJAP_02825; urease subunit gamma: AJAP_02820.
HCO3- <=> CO2. HCO3- + H+ <=> CO2 + H2O (R10092, EC 4.2.1.1). Catalysed by carbonic anhydrase: AJAP_10920, AJAP_10925, mtcA2 (AJAP_12665), AJAP_16915, mtcA1 (AJAP_24400), AJAP_39070; carbonic anhydrase: AJAP_14790.
Starch <=> alpha-D-Glucose. Starch + H2O <=> D-Glucose + Starch (R01790, EC 3.2.1.3). Catalysed by glucoamylase: AJAP_02225, AJAP_15665.
Maltose <=> D-Glucose. Maltose + H2O <=> 2 D-Glucose (R00028, EC 3.2.1.20). Catalysed by alpha-glucosidase: AJAP_13575, AJAP_21635, AJAP_29950.
S-Adenosyl-L-homocysteine <=> S-Inosyl-L-homocysteine. S-Adenosyl-L-homocysteine + H2O <=> S-Inosyl-L-homocysteine + Ammonia (R00193, EC 3.5.4.28). Catalysed by 5-methylthioadenosine/S-adenosylhomocysteine deaminase: AJAP_34085, AJAP_41810.
4a-Hydroxytetrahydrobiopterin <=> Dihydrobiopterin. 4a-Hydroxytetrahydrobiopterin <=> Dihydrobiopterin + H2O (R04734, EC 4.2.1.96). Catalysed by 4a-hydroxytetrahydrobiopterin dehydratase: AJAP_04840.
Naringenin <=> Naringenin 7-O-beta-D-glucoside. Naringenin 7-O-beta-D-glucoside + H2O <=> Naringenin + beta-D-Glucose (R13081, EC 3.2.1.21). Catalysed by beta-glucosidase: AJAP_15280, AJAP_34900; beta-glucosidase: bglA1, bglA2, AJAP_17275, bglA3, AJAP_19830.
Tyramine <=> 4-Hydroxyphenylacetaldehyde. Tyramine + H2O + Oxygen <=> 4-Hydroxyphenylacetaldehyde + Ammonia + Hydrogen peroxide (R02382, EC 1.4.3.21). Catalysed by primary-amine oxidase: AJAP_21205.
1,3-Diaminopropane <=> 3-Aminopropanal. 1,3-Diaminopropane + Oxygen + H2O <=> 3-Aminopropanal + Ammonia + Hydrogen peroxide (R03139, EC 1.4.3.21). Catalysed by primary-amine oxidase: AJAP_21205.
Ectoine <=> 5-Hydroxyectoine. Ectoine + 2-Oxoglutarate + Oxygen <=> 5-Hydroxyectoine + Succinate + CO2 (R08050, EC 1.14.11.55). Catalysed by ectoine hydroxylase: ectD (AJAP_02100).
(S)-4-Hydroxymandelonitrile <=> Dhurrin. Dhurrin + H2O <=> (S)-4-Hydroxymandelonitrile + beta-D-Glucose (R10035, EC 3.2.1.21). Catalysed by beta-glucosidase: AJAP_15280, AJAP_34900; beta-glucosidase: bglA1, bglA2, AJAP_17275, bglA3, AJAP_19830.
Sphinganine 1-phosphate <=> Ethanolamine phosphate. Sphinganine 1-phosphate <=> Ethanolamine phosphate + Hexadecanal (R02464, EC 4.1.2.27). Catalysed by sphinganine-1-phosphate aldolase: AJAP_20655.
Sphinganine <=> Dihydroceramide. Dihydroceramide + H2O <=> Fatty acid + Sphinganine (R06518, EC 3.5.1.23). Catalysed by neutral ceramidase: AJAP_20670.
Phytosphingosine <=> Phytoceramide. Phytoceramide + H2O <=> Fatty acid + Phytosphingosine (R06528, EC 3.5.1.23). Catalysed by neutral ceramidase: AJAP_20670.
Galactosylceramide <=> GM4. Galactosylceramide + N-Acetylneuraminate <=> GM4 + H2O (R04018, EC 3.2.1.18). Catalysed by sialidase-1: AJAP_24045.
Reduced FMN <=> FMN. Reduced FMN + NADP+ <=> FMN + NADPH + H+ (R05706, EC 1.5.1.38). Catalysed by FMN reductase: AJAP_33095, AJAP_39860.
Reduced FMN <=> Dimethylbenzimidazole. Reduced FMN + Oxygen <=> Dimethylbenzimidazole + D-Erythrose 4-phosphate + H2O (R09083, EC 1.13.11.79). Catalysed by 5,6-dimethylbenzimidazole synthase: AJAP_15750.
2-Hydroxyhepta-2,4-dienedioate <=> 2,4-Dihydroxyhept-2-enedioate. 2-Hydroxyhepta-2,4-dienedioate + H2O <=> 2,4-Dihydroxyhept-2-enedioate (R06897, EC 4.2.1.-). Catalysed by 2-oxo-hept-3-ene-1,7-dioate hydratase: hpcG (AJAP_17405).
2-Oxohept-3-enedioate <=> 2,4-Dihydroxyhept-2-enedioate. 2-Oxohept-3-enedioate + H2O <=> 2,4-Dihydroxyhept-2-enedioate (R04132, EC 4.2.1.-). Catalysed by 2-oxo-hept-3-ene-1,7-dioate hydratase: hpcG.
L-Ribulose 5-phosphate <=> L-Ribulose. ATP + L-Ribulose <=> ADP + L-Ribulose 5-phosphate (R02439, EC 2.7.1.16). Catalysed by L-ribulokinase: araB.
S-(Hydroxymethyl)glutathione <=> S-Formylglutathione. S-(Hydroxymethyl)glutathione + NAD+ <=> S-Formylglutathione + NADH + H+ (R06983, EC 1.1.1.284). Catalysed by S-(hydroxymethyl)glutathione dehydrogenase / alcohol dehydrogenase: AJAP_28605.
(GalNAc)2 (GlcA)1 (S)2 <=> DWA-2. G12336 + H2O <=> DWA-2 + N-Acetylgalactosamine 4-sulfate (R07825, EC 3.2.1.35). Catalysed by hyaluronoglucosaminidase: AJAP_22360.
D-Galacturonate <=> D-Galactaro-1,5-lactone. D-Galacturonate + NAD+ <=> D-Galactaro-1,5-lactone + NADH + H+ (R10841, EC 1.1.1.203). Catalysed by uronate dehydrogenase: AJAP_14500.
dTDP-3-amino-2,3,6-trideoxy-C-methyl-D-erythro-hexopyranos-4-ulose <=> dTDP-L-4-oxovancosamine (R06628, EC 5.1.3.-). Catalysed by 5-epimerase: staE.
dTDP-L-4-oxovancosamine <=> dTDP-L-epivancosamine. dTDP-L-4-oxovancosamine + NADPH + H+ <=> dTDP-L-epivancosamine + NADP+ (R06629). Catalysed by reductase EvaE: AJAP_32025.
Dopamine <=> 3,4-Dihydroxyphenylacetaldehyde. Dopamine + H2O + Oxygen <=> 3,4-Dihydroxyphenylacetaldehyde + Ammonia + Hydrogen peroxide (R04300, EC 1.4.3.21). Catalysed by primary-amine oxidase: AJAP_21205.
5-Oxoproline <=> L-Glutamate. ATP + 5-Oxoproline + 2 H2O <=> ADP + Orthophosphate + L-Glutamate (R00251, EC 3.5.2.9). Catalysed by 5-oxoprolinase (ATP-hydrolysing) subunit A: AJAP_03175.
Propanoate <=> Propanoyl-CoA. ATP + Propanoate + CoA <=> AMP + Diphosphate + Propanoyl-CoA (R00925, EC 6.2.1.1, 6.2.1.17). Catalysed by acetyl-CoA synthetase: AJAP_17185, AJAP_20565, acsA; propionyl-CoA synthetase: AJAP_03865.
D-Tagatose 6-phosphate <=> D-Tagatose 1,6-bisphosphate. D-Tagatose 6-phosphate + ATP <=> D-Tagatose 1,6-bisphosphate + ADP (R03236, EC 2.7.1.11). Catalysed by ATP-dependent phosphofructokinase / diphosphate-dependent phosphofructokinase: pfp.
myo-Inositol 4-phosphate <=> myo-Inositol. myo-Inositol 4-phosphate + H2O <=> myo-Inositol + Orthophosphate (R01186, EC 3.1.3.25). Catalysed by myo-inositol-1(or 4)-monophosphatase: AJAP_01855, AJAP_12460, AJAP_25905, AJAP_32945, AJAP_37080.
Glycerone <=> Glycerone phosphate. Phosphoenolpyruvate + Glycerone <=> Pyruvate + Glycerone phosphate (R01012, EC 2.7.1.121). Catalysed by phosphoenolpyruvate---glycerone phosphotransferase subunit DhaK: dhaK (AJAP_06315); phosphoenolpyruvate---glycerone phosphotransferase subunit DhaL: AJAP_06320; phosphoenolpyruvate---glycerone phosphotransferase subunit DhaM: AJAP_06325.
Agmatine <=> N-Carbamoylputrescine. Agmatine + H2O <=> N-Carbamoylputrescine + Ammonia (R01416, EC 3.5.3.12). Catalysed by agmatine deiminase: AJAP_17025.
4-Aminobutyraldehyde <=> 4-Aminobutanoate. 4-Aminobutyraldehyde + NADP+ + H2O <=> 4-Aminobutanoate + NADPH + H+ (R01986, EC 1.2.1.3). Catalysed by aldehyde dehydrogenase (NAD+): AJAP_18250, geoB1, geoB2, AJAP_35150.
4-Aminobutyraldehyde <=> 4-Aminobutanoate. 4-Aminobutyraldehyde + NAD+ + H2O <=> 4-Aminobutanoate + NADH + H+ (R02549, EC 1.2.1.3). Catalysed by aldehyde dehydrogenase (NAD+): AJAP_18250, geoB1, geoB2, AJAP_35150.
N-Methylputrescine <=> 1-Methylpyrrolinium. N-Methylputrescine + Oxygen + H+ <=> 1-Methylpyrrolinium + Hydrogen peroxide + Ammonia (R04027, EC 1.4.3.21). Catalysed by primary-amine oxidase: AJAP_21205.
Putrescine <=> N-Acetylputrescine. Acetyl-CoA + Putrescine <=> CoA + N-Acetylputrescine (R01154, EC 2.3.1.57). Catalysed by diamine N-acetyltransferase: AJAP_07855.
Putrescine <=> 4-Aminobutyraldehyde. Putrescine + Pyruvate <=> 4-Aminobutyraldehyde + L-Alanine (R08714, EC 2.6.1.113). Catalysed by putrescine---pyruvate transaminase: AJAP_05705.
3,4-Dihydroxymandelaldehyde <=> 3,4-Dihydroxyphenylethyleneglycol. 3,4-Dihydroxyphenylethyleneglycol + NAD+ <=> 3,4-Dihydroxymandelaldehyde + NADH + H+ (R04880, EC 1.1.1.1). Catalysed by S-(hydroxymethyl)glutathione dehydrogenase / alcohol dehydrogenase: AJAP_28605; alcohol dehydrogenase, propanol-preferring: AJAP_03155.
Creatinine <=> Creatine. Creatinine + H2O <=> Creatine (R01884, EC 3.5.2.10). Catalysed by creatinine amidohydrolase: AJAP_30695.
Creatinine <=> N-Methylhydantoin. Creatinine + H2O <=> N-Methylhydantoin + Ammonia (R02922, EC 3.5.4.21). Catalysed by cytosine/creatinine deaminase: AJAP_24430.
N-Methylhydantoin <=> N-Carbamoylsarcosine. ATP + N-Methylhydantoin + 2 H2O <=> ADP + Orthophosphate + N-Carbamoylsarcosine (R03187, EC 3.5.2.14). Catalysed by N-methylhydantoinase A: AJAP_05680; N-methylhydantoinase B: AJAP_05685.
L-Glutamate 5-semialdehyde <=> L-Glutamate. L-Glutamate 5-semialdehyde + NAD+ + H2O <=> L-Glutamate + NADH + H+ (R00245, EC 1.2.1.88). Catalysed by 1-pyrroline-5-carboxylate dehydrogenase: AJAP_25585.
D-Galactose <=> D-Tagatose (R13545, EC 5.3.1.4). Catalysed by L-arabinose isomerase: araA.
UDP-L-arabinose <=> UDP-L-arabinofuranose (R09009, EC 5.4.99.9). Catalysed by UDP-galactopyranose mutase: glf.
Arabinan <=> L-Arabinose. Arabinan + H2O <=> Arabinan + L-Arabinose (R01762, EC 3.2.1.55). Catalysed by alpha-L-arabinofuranosidase: abfA (AJAP_17615).
Lactose <=> alpha-D-Glucose + D-Galactose. Lactose + H2O <=> alpha-D-Glucose + D-Galactose (R01678, EC 3.2.1.23). Catalysed by beta-galactosidase: AJAP_17365.
Raffinose <=> Sucrose. Raffinose + H2O <=> D-Galactose + Sucrose (R01103, EC 3.2.1.22). Catalysed by alpha-galactosidase: AJAP_05700, galA (AJAP_20810), AJAP_23110.
Melibiose <=> D-Glucose. Melibiose + H2O <=> D-Galactose + D-Glucose (R01101, EC 3.2.1.22). Catalysed by alpha-galactosidase: AJAP_05700, galA, AJAP_23110.
D-Gal alpha 1->6D-Gal alpha 1->6D-Glucose <=> D-Galactose. D-Gal alpha 1->6D-Gal alpha 1->6D-Glucose + H2O <=> D-Galactose + Melibiose (R05549, EC 3.2.1.22). Catalysed by alpha-galactosidase: AJAP_05700, galA, AJAP_23110.
Raffinose <=> Stachyose. Stachyose + H2O <=> Raffinose + D-Galactose (R03634, EC 3.2.1.22). Catalysed by alpha-galactosidase: AJAP_05700, galA, AJAP_23110.
sn-Glycerol 3-phosphate <=> Glycerol. sn-Glycerol 3-phosphate + H2O <=> Glycerol + Orthophosphate (R00841, EC 3.1.3.21). Catalysed by glycerol-1-phosphatase: AJAP_14275.
sn-Glycerol 3-phosphate <=> Glycerone phosphate. sn-Glycerol 3-phosphate + NAD+ <=> Glycerone phosphate + NADH + H+ (R00842, EC 1.1.1.94). Catalysed by glycerol-3-phosphate dehydrogenase (NAD(P)+): gpsA2 (AJAP_08715).
sn-Glycerol 3-phosphate <=> Glycerone phosphate. sn-Glycerol 3-phosphate + NADP+ <=> Glycerone phosphate + NADPH + H+ (R00844, EC 1.1.1.94). Catalysed by glycerol-3-phosphate dehydrogenase (NAD(P)+): gpsA2.
sn-Glycerol 3-phosphate <=> Glycerol. ATP + Glycerol <=> ADP + sn-Glycerol 3-phosphate (R00847, EC 2.7.1.30). Catalysed by glycerol kinase: glpK1 (AJAP_15225), glpK2 (AJAP_15240), glpK3 (AJAP_34960).
sn-Glycerol 3-phosphate <=> Glycerone phosphate. sn-Glycerol 3-phosphate + FAD <=> Glycerone phosphate + FADH2 (R00848, EC 1.1.5.3). Catalysed by glycerol-3-phosphate dehydrogenase: glpD1 (AJAP_03025), glpD2 (AJAP_15245), glpD (AJAP_34950).
Acylglycerone phosphate <=> O-Alkylglycerone phosphate. Acylglycerone phosphate + Long-chain alcohol <=> O-Alkylglycerone phosphate + Long-chain acid anion (R04311, EC 2.5.1.26). Catalysed by alkyldihydroxyacetonephosphate synthase: AJAP_03035, AJAP_21825.
1,2-Diacyl-sn-glycerol <=> Phosphatidate. ATP + 1,2-Diacyl-sn-glycerol <=> ADP + Phosphatidate (R02240, EC 2.7.1.107). Catalysed by diacylglycerol kinase (ATP): AJAP_19965.
1,2-Diacyl-sn-glycerol <=> 3-D-Glucosyl-1,2-diacylglycerol. UDP-glucose + 1,2-Diacyl-sn-glycerol <=> UDP + 3-D-Glucosyl-1,2-diacylglycerol (R02689, EC 2.4.1.336). Catalysed by 1,2-diacylglycerol 3-beta-glucosyltransferase: AJAP_31880.
N-Acetyl-D-glucosamine 6-phosphate <=> D-Glucosamine 6-phosphate. N-Acetyl-D-glucosamine 6-phosphate + H2O <=> D-Glucosamine 6-phosphate + Acetate (R02059, EC 3.5.1.25). Catalysed by N-acetylglucosamine-6-phosphate deacetylase: AJAP_40995.
N-Acetyl-D-glucosamine 6-phosphate <=> N-Acetylmuramic acid 6-phosphate. (R)-Lactate + N-Acetyl-D-glucosamine 6-phosphate <=> N-Acetylmuramic acid 6-phosphate + H2O (R08555, EC 4.2.1.126). Catalysed by N-acetylmuramic acid 6-phosphate etherase: murQ (AJAP_39580).
cis-4-Hydroxy-D-proline <=> 1-Pyrroline-4-hydroxy-2-carboxylate. cis-4-Hydroxy-D-proline + Oxygen <=> 1-Pyrroline-4-hydroxy-2-carboxylate + Hydrogen peroxide (R04221, EC 1.4.3.3). Catalysed by D-amino-acid oxidase: AJAP_25505.
3-(Methylthio)propanoate <=> 1,2-Dihydroxy-5-(methylthio)pent-1-en-3-one. 1,2-Dihydroxy-5-(methylthio)pent-1-en-3-one + Oxygen <=> 3-(Methylthio)propanoate + Formate + CO (R07363, EC 1.13.11.53). Catalysed by 1,2-dihydroxy-3-keto-5-methylthiopentene dioxygenase: mtnD.
1-Aminocyclopropane-1-carboxylate <=> 2-Oxobutanoate. 1-Aminocyclopropane-1-carboxylate + H2O <=> 2-Oxobutanoate + Ammonia (R00997, EC 3.5.99.7). Catalysed by 1-aminocyclopropane-1-carboxylate deaminase: acdS (AJAP_14120).
Phytic acid <=> D-myo-Inositol 1,2,4,5,6-pentakisphosphate. Phytic acid + H2O <=> D-myo-Inositol 1,2,4,5,6-pentakisphosphate + Orthophosphate (R03371, EC 3.1.3.8). Catalysed by 3-phytase: AJAP_11250.
Lactosylceramide <=> Globotriaosylceramide. H2O + Globotriaosylceramide <=> D-Galactose + Lactosylceramide (R05961, EC 3.2.1.22). Catalysed by alpha-galactosidase: AJAP_05700, galA, AJAP_23110.
Globotriaosylceramide <=> Globoside. H2O + Globoside <=> N-Acetyl-D-galactosamine + Globotriaosylceramide (R05963, EC 3.2.1.52). Catalysed by hexosaminidase: AJAP_03860, AJAP_14065, AJAP_29395.
GM3 <=> GM2. GM2 + H2O <=> GM3 + N-Acetyl-D-galactosamine (R06004, EC 3.2.1.52). Catalysed by hexosaminidase: AJAP_03860, AJAP_14065, AJAP_29395.
CDP-diacylglycerol <=> Phosphatidylglycerophosphate. CDP-diacylglycerol + sn-Glycerol 3-phosphate <=> CMP + Phosphatidylglycerophosphate (R01801, EC 2.7.8.5). Catalysed by CDP-diacylglycerol---glycerol-3-phosphate 3-phosphatidyltransferase: AJAP_27535.
CDP-diacylglycerol + Phosphatidylglycerol <=> Cardiolipin. Phosphatidylglycerol + CDP-diacylglycerol <=> Cardiolipin + CMP (R02030, EC 2.7.8.41). Catalysed by cardiolipin synthase (CMP-forming): AJAP_20515.
D-Glucose 6-phosphate <=> D-Glucose. ATP + D-Glucose <=> ADP + D-Glucose 6-phosphate (R00299, EC 2.7.1.2). Catalysed by glucokinase: AJAP_26750, AJAP_31010.
D-Glucose 6-phosphate <=> D-Fructose 6-phosphate (R00771, EC 5.3.1.9). Catalysed by glucose-6-phosphate isomerase: pgi.
D-Glucose 6-phosphate <=> 1D-myo-Inositol 3-phosphate (R07324, EC 5.5.1.4). Catalysed by myo-inositol-1-phosphate synthase: AJAP_32605, AJAP_41860.
D-Ornithine <=> 5-Amino-2-oxopentanoic acid. D-Ornithine + H2O + Oxygen <=> 5-Amino-2-oxopentanoic acid + Ammonia + Hydrogen peroxide (R02457, EC 1.4.3.3). Catalysed by D-amino-acid oxidase: AJAP_25505.
D-Ornithine <=> D-Arginine. D-Arginine + H2O <=> D-Ornithine + Urea (R02458, EC 3.5.3.10). Catalysed by guanidinobutyrase / D-arginase: gbh (AJAP_25780).
Lactosylceramide <=> Glucosylceramide. Lactosylceramide + H2O <=> Glucosylceramide + D-Galactose (R03355, EC 3.2.1.23). Catalysed by beta-galactosidase: AJAP_17365.
Lactosylceramide sulfate <=> Gangliotriaosylceramide-II3 sulfate. Gangliotriaosylceramide-II3 sulfate + H2O <=> Lactosylceramide sulfate + N-Acetyl-D-galactosamine (R12963, EC 3.2.1.52). Catalysed by hexosaminidase: AJAP_03860, AJAP_14065, AJAP_29395.
Glutathione <=> Cys-Gly. Glutathione + H2O <=> Cys-Gly + L-Glutamate (R00494, EC 3.4.19.13). Catalysed by gamma-glutamyltranspeptidase / glutathione hydrolase: AJAP_00540, ggt (AJAP_25065).
Cys-Gly <=> Glycine + L-Cysteine. Cys-Gly + H2O <=> L-Cysteine + Glycine (R00899, EC 3.4.11.1, 3.4.11.2). Catalysed by leucyl aminopeptidase: pepA (AJAP_10705), AJAP_34355; aminopeptidase N: AJAP_19570, pepN (AJAP_29915).
Glutathione <=> (5-L-Glutamyl)-L-amino acid. Glutathione + L-Amino acid <=> Cys-Gly + (5-L-Glutamyl)-L-amino acid (R01262, EC 2.3.2.2). Catalysed by gamma-glutamyltranspeptidase / glutathione hydrolase: AJAP_00540, ggt.
R-S-Glutathione <=> R-S-Cysteinylglycine. R-S-Glutathione + H2O <=> R-S-Cysteinylglycine + L-Glutamate (R03916, EC 2.3.2.2). Catalysed by gamma-glutamyltranspeptidase / glutathione hydrolase: AJAP_00540, ggt.
R-S-Cysteinylglycine <=> S-Substituted L-cysteine. R-S-Cysteinylglycine + H2O <=> S-Substituted L-cysteine + Glycine (R04951, EC 3.4.11.1, 3.4.11.2). Catalysed by leucyl aminopeptidase: pepA, AJAP_34355; aminopeptidase N: AJAP_19570, pepN.
Glutathione disulfide <=> Glutathione. Hydrogen peroxide + 2 Glutathione <=> Glutathione disulfide + 2 H2O (R00274, EC 1.11.1.9). Catalysed by glutathione peroxidase: AJAP_08065.
L-Fuculose 1-phosphate <=> Glycerone phosphate. L-Fuculose 1-phosphate <=> Glycerone phosphate + (S)-Lactaldehyde (R02262, EC 4.1.2.17). Catalysed by L-fuculose-phosphate aldolase: AJAP_38975.
L-Fucose <=> L-Fucono-1,5-lactone. L-Fucose + NAD+ <=> L-Fucono-1,5-lactone + NADH + H+ (R08926, EC 1.1.1.122). Catalysed by D-threo-aldose 1-dehydrogenase: AJAP_09245, AJAP_23200.
L-Fucono-1,5-lactone <=> L-Fuconate. L-Fucono-1,5-lactone + H2O <=> L-Fuconate (R10689, EC 3.1.1.120). Catalysed by L-fucono-1,5-lactonase: AJAP_09250.
Nitroalkane <=> Nitrite. Ethylnitronate + Oxygen + Reduced FMN <=> Acetaldehyde + Nitrite + FMN + H2O (R00025, EC 1.13.12.16). Catalysed by nitronate monooxygenase: AJAP_29390.
Peptide <=> L-Proline. Peptide + H2O <=> L-Proline + Peptide (R00135, EC 3.4.11.5). Catalysed by proline iminopeptidase: AJAP_16890, AJAP_20410, AJAP_30140, AJAP_30590, pip (AJAP_33570).
(R)-Malate <=> Pyruvate. (R)-Malate + NAD+ <=> Pyruvate + CO2 + NADH + H+ (R00215, EC 1.1.1.83). Catalysed by tartrate dehydrogenase/decarboxylase / D-malate dehydrogenase: dmlA (AJAP_05575), AJAP_12870.
4-Hydroxy-2-oxoglutarate <=> Glyoxylate. 4-Hydroxy-2-oxoglutarate <=> Pyruvate + Glyoxylate (R00470, EC 4.1.3.42). Catalysed by 2-dehydro-3-deoxyphosphogluconate aldolase / (4S)-4-hydroxy-2-oxoglutarate aldolase: AJAP_06465, AJAP_27175.
L-Asparagine <=> L-Aspartate. L-Asparagine + H2O <=> L-Aspartate + Ammonia (R00485, EC 3.5.1.1). Catalysed by L-asparaginase: AJAP_08725.
L-Asparagine <=> L-Aspartate. ATP + L-Aspartate + L-Glutamine + H2O <=> AMP + Diphosphate + L-Asparagine + L-Glutamate (R00578, EC 6.3.5.4). Catalysed by asparagine synthase (glutamine-hydrolysing): asnO1 (AJAP_09530), asnB1 (AJAP_10795), asnO2 (AJAP_22565), asnB2 (AJAP_36850).
ITP <=> IMP. ITP + H2O <=> IMP + Diphosphate (R00720, EC 3.6.1.66). Catalysed by XTP/dITP diphosphohydrolase: AJAP_06540.
ITP <=> IDP. ATP + IDP <=> ADP + ITP (R00722, EC 2.7.4.6). Catalysed by nucleoside-diphosphate kinase: ndk.
Ethanol <=> Acetaldehyde. Ethanol + NADP+ <=> Acetaldehyde + NADPH + H+ (R00746, EC 1.1.1.2). Catalysed by alcohol dehydrogenase (NADP+): adhA (AJAP_14845).
Ethanol <=> Acetaldehyde. Ethanol + NAD+ <=> Acetaldehyde + NADH + H+ (R00754, EC 1.1.1.1). Catalysed by S-(hydroxymethyl)glutathione dehydrogenase / alcohol dehydrogenase: AJAP_28605; alcohol dehydrogenase, propanol-preferring: AJAP_03155.
D-Sorbitol <=> D-Fructose. D-Sorbitol + NAD+ <=> D-Fructose + NADH + H+ (R00875, EC 1.1.1.14). Catalysed by L-iditol 2-dehydrogenase: AJAP_08340.
Dolichyl phosphate D-mannose <=> GDP-mannose + Dolichyl phosphate. GDP-mannose + Dolichyl phosphate <=> GDP + Dolichyl phosphate D-mannose (R01009, EC 2.4.1.83). Catalysed by dolichol-phosphate mannosyltransferase: AJAP_19180.
D-Ribose <=> D-Ribose 5-phosphate. ATP + D-Ribose <=> ADP + D-Ribose 5-phosphate (R01051, EC 2.7.1.15). Catalysed by ribokinase: AJAP_12155, AJAP_41060, AJAP_42090.
Butanal <=> Butanoyl-CoA. Butanal + CoA + NAD+ <=> Butanoyl-CoA + NADH + H+ (R01172, EC 1.2.1.10). Catalysed by acetaldehyde dehydrogenase: hpdG.
O-Acetyl-L-homoserine <=> L-Homocysteine. O-Acetyl-L-homoserine + Hydrogen sulfide <=> L-Homocysteine + Acetate (R01287, EC 2.5.1.49). Catalysed by O-acetylhomoserine (thiol)-lyase: metY1, metY2.
5-Methylcytosine <=> Thymine. 5-Methylcytosine + H2O <=> Thymine + Ammonia (R01411, EC 3.5.4.1). Catalysed by cytosine/creatinine deaminase: AJAP_24430.
D-Xylose <=> D-Xylulose (R01432, EC 5.3.1.5). Catalysed by xylose isomerase: xylA.
D-Xylose <=> Xylitol. Xylitol + Oxygen <=> D-Xylose + Hydrogen peroxide (R07152, EC 1.1.3.41). Catalysed by alditol oxidase: xyoA (AJAP_21525).
Cob(I)alamin <=> Cobamide coenzyme. ATP + Cob(I)alamin <=> Triphosphate + Cobamide coenzyme (R01492, EC 2.5.1.17). Catalysed by cob(I)alamin adenosyltransferase: AJAP_06180; cob(I)alamin adenosyltransferase: AJAP_31075.
Deoxycytidine <=> dCMP. dCMP + H2O <=> Deoxycytidine + Orthophosphate (R01664, EC 3.1.3.5). Catalysed by 5'-nucleotidase: AJAP_41355; 5'-nucleotidase: nagD; 5'/3'-nucleotidase: surE.
Pyridoxal <=> Pyridoxine. Pyridoxine + NADP+ <=> Pyridoxal + NADPH + H+ (R01708, EC 1.1.1.65). Catalysed by pyridoxine 4-dehydrogenase: AJAP_31970, AJAP_33075.
Pyridoxal <=> Pyridoxamine. Pyridoxamine + H2O + Oxygen <=> Pyridoxal + Ammonia + Hydrogen peroxide (R01710, EC 1.4.3.5). Catalysed by pyridoxamine 5'-phosphate oxidase: AJAP_00110, pdxH.
Pyridoxal <=> Pyridoxine. Pyridoxine + Oxygen <=> Pyridoxal + Hydrogen peroxide (R01711, EC 1.4.3.5). Catalysed by pyridoxamine 5'-phosphate oxidase: AJAP_00110, pdxH.
(R)-S-Lactoylglutathione <=> (R)-Lactate. (R)-S-Lactoylglutathione + H2O <=> Glutathione + (R)-Lactate (R01736, EC 3.1.2.6). Catalysed by hydroxyacylglutathione hydrolase: AJAP_16735.
O-Acetyl-L-homoserine <=> L-Homoserine. Acetyl-CoA + L-Homoserine <=> CoA + O-Acetyl-L-homoserine (R01776, EC 2.3.1.31). Catalysed by homoserine O-acetyltransferase/O-succinyltransferase: metX.
Quinate <=> 3-Dehydroquinate. Quinate + NAD+ <=> 3-Dehydroquinate + NADH + H+ (R01872, EC 1.1.1.24). Catalysed by quinate/shikimate dehydrogenase (NAD+): aroE.
D-Glucosamine <=> D-Glucosaminide. D-Glucosamine + D-Glucosaminide <=> D-Glucosaminide + H2O (R01966, EC 3.2.1.165). Catalysed by exo-1,4-beta-D-glucosaminidase: csxA (AJAP_13860).
O-Acetyl-L-homoserine <=> L-Homocysteine. O-Acetyl-L-homoserine + Thiosulfate + Thioredoxin + H+ <=> L-Homocysteine + Sulfite + Thioredoxin disulfide + Acetate (R02026). Catalysed by cystathionine gamma-synthase: AJAP_00290, metB; O-acetylhomoserine (thiol)-lyase: metY1, metY2.
